One carbon pool by folate in an organism or community that the file does not name
Subsystem of iCTH665 (maranasgroup/iCTH669), a genome-scale metabolic model of an organism or community that the file does not name. It holds 5 reactions and 4 genes.
The model file names no subsystems; reactions are grouped by the subsystem or pathway that their identifiers have in BiGG, VMH, KEGG or MetaCyc, so a group may be only a fragment of its pathway.

- 5 Formyltetrahydrofolate c + ATP_c → ADP_c + 5 10 Methenyltetrahydrofolate c + Phosphate_c in the cytosol. 5-Formyltetrahydrofolate cyclo-ligase (ADP-forming) (EC 6.3.3.2), encoded by GenBank_5__formyltetrahydrofolate_cyclo__ligase_Clo1313_0962. KEGG R02301; MetaNetX MNXR55443.
- GAR_c + H2O_c + 5 10 Methenyltetrahydrofolate c → N Formyl GAR c + 2 H plus c + Tetrahydrofolate_c in the cytosol. N2-Formyl-N1-(5-phospho-D-ribosyl)glycinamide formyltransferase, chloroplast (EC 2.1.2.2), encoded by GenBank_phosphoribosylglycinamide_formyltransferase_Clo1313_1011. Rhea 31131, 31132, 31133, 31134; KEGG R04326; MetaNetX MNXR15637.
- Dihydrofolate_c + H plus c + NADH_c → NAD_c + Tetrahydrofolate_c in the cytosol. Dihydrofolate reductase (NAD+) (EC 1.5.1.3), encoded by GenBank_dihydrofolate_reductase_region_Clo1313_1031. KEGG R00936; MetaNetX MNXR14705.
- H plus c + 5 10 Methylenetetrahydrofolate c + NADPH_c → 5 Methyltetrahydrofolate c + NADP_c in the cytosol. 5-methyltetrahydrofolate:NADP+ oxidoreductase (EC 1.5.1.20), encoded by GenBank_5,10__methylenetetrahydrofolate_reductase_Clo1313_2132. Rhea 19817, 19818, 19819, 19820; KEGG R01224; MetaNetX MNXR3645.
- H plus c + 5 10 Methylenetetrahydrofolate c + NADH_c → 5 Methyltetrahydrofolate c + NAD_c in the cytosol. 5-methyltetrahydrofolate:NAD+ oxidoreductase (EC 1.5.1.20), encoded by GenBank_5,10__methylenetetrahydrofolate_reductase_Clo1313_2132. Rhea 19821, 19822, 19823, 19824; KEGG R07168; MetaNetX MNXR3644.